# Cardiolipin Biosynthesis CL(20:5(5Z,8Z,11Z,14Z,17Z)/18:4(6Z,9Z,12Z,15Z)/22:6(4Z,7Z,10Z,13Z,16Z,19Z)/22:5(7Z,10Z,13Z,16Z,19Z)) (SMP0327017)

Organism: Mus musculus
Category: Metabolite Pathway / Metabolic

## Summary
Cardiolipin (CL) is an important component of the inner mitochondrial membrane where it constitutes about 20% of the total lipid composition. It is essential for the optimal function of numerous enzymes that are involved in mitochondrial energy metabolism (Wikipedia). Cardiolipin biosynthesis occurs mainly in the mitochondria, but there also exists an alternative synthesis route for CDP-diacylglycerol that takes place in the endoplasmic reticulum. This second route may supplement this pathway. All membrane-localized enzymes are coloured dark green in the image. First, dihydroxyacetone phosphate (or glycerone phosphate) from glycolysis is used by the cytosolic enzyme glycerol-3-phosphate dehydrogenase [NAD(+)] to synthesize sn-glycerol 3-phosphate. Second, the mitochondrial outer membrane enzyme glycerol-3-phosphate acyltransferase esterifies an acyl-group to the sn-1 position of sn-glycerol 3-phosphate to form 1-acyl-sn-glycerol 3-phosphate (lysophosphatidic acid or LPA). Third, the enzyme 1-acyl-sn-glycerol-3-phosphate acyltransferase converts LPA into phosphatidic acid (PA or 1,2-diacyl-sn-glycerol 3-phosphate) by esterifying an acyl-group to the sn-2 position of the glycerol backbone. PA is then transferred to the inner mitochondrial membrane to continue cardiolipin synthesis. Fourth, magnesium-dependent phosphatidate cytidylyltransferase catalyzes the conversion of PA into CDP-diacylglycerol. Fifth, CDP-diacylglycerol--glycerol-3-phosphate 3-phosphatidyltransferase synthesizes phosphatidylglycerophosphate (PGP). Sixth, phosphatidylglycerophosphatase and protein-tyrosine phosphatase dephosphorylates PGP to form phosphatidylglycerol (PG). Last, cardiolipin synthase catalyzes the synthesis of cardiolipin by transferring a phosphatidyl group from a second CDP-diacylglycerol to PG. It requires a divalent metal cation cofactor.

## References
PMID 3027100, PMID 3755721, PMID 3015943, PMID 1721057, PMID 16682971, PMID 16141072